One subsystem of AGORA 1.03 Clostridium botulinum E1 str. 'BoNT E Beluga', a genome-scale metabolic model of Clostridium botulinum E1 str. 'BoNT E Beluga': 16 reactions and 26 genes.

- ATP + 2-deoxy-D-ribose => 2-deoxy-D-ribose 5-phosphate(2-) + ADP + proton in the cytosol. Deoxyribokinase (EC 2.7.1.15), encoded by g.2143.peg.2015 or g.2143.peg.1799 or g.2143.peg.2647.
- 2-deoxy-D-ribose 5-phosphate(2-) <=> acetaldehyde + Glyceraldehyde 3-phosphate in the cytosol. 2-Deoxy-D-ribose-5-phosphate acetaldehyde-lyase, encoded by g.2143.peg.2493.
- Glyceraldehyde 3-phosphate + Sedoheptulose 7-phosphate <=> D-Erythrose 4-phosphate + D-Fructose 6-phosphate in the cytosol. Transaldolase (EC 2.2.1.2), encoded by 536233.3.peg.2130 or 536233.3.peg.3269.
- Sedoheptulose 1,7-bisphosphate <=> Dihydroxyacetone phosphate + D-Erythrose 4-phosphate in the cytosol. Sedoheptulose 1,7-bisphosphate D-glyceraldehyde-3-phosphate-lyase (EC 4.1.2, 4.1.2.13), encoded by g.2143.peg.3464.
- D-Erythrose 4-phosphate + D-xylulose 5-phosphate(2-) <=> D-Fructose 6-phosphate + Glyceraldehyde 3-phosphate in the cytosol. Transketolase (EC 2.2.1.1), encoded by 536233.3.peg.141 or 536233.3.peg.142 or 536233.3.peg.20 or 536233.3.peg.21 or 536233.3.peg.2132 or 536233.3.peg.2133.
- alpha-D-Ribose 5-phosphate + D-xylulose 5-phosphate(2-) <=> Glyceraldehyde 3-phosphate + Sedoheptulose 7-phosphate in the cytosol. Transketolase (EC 2.2.1.1), encoded by 536233.3.peg.141 or 536233.3.peg.142 or 536233.3.peg.20 or 536233.3.peg.21 or 536233.3.peg.2132 or 536233.3.peg.2133.
- ATP + Sedoheptulose 7-phosphate => ADP + proton + Sedoheptulose 1,7-bisphosphate in the cytosol. ATPSedoheptulose 7-phosphate 1-phosphotransferase (EC 2.7.1, 2.7.1.11), encoded by ((g.2143.peg.983)) or ((g.2143.peg.486)).
- 2-Deoxy-D-ribose 1-phosphate <=> 2-deoxy-D-ribose 5-phosphate(2-) in the cytosol. 2-Deoxy-D-Ribose 1-Phosphate 1, 5-Phosphomutase Ec:5.4.2.7, encoded by g.2143.peg.1923.
- alpha-D-Ribose 1-phosphate <=> alpha-D-Ribose 5-phosphate in the cytosol. Phosphopentomutase (EC 5.4.2, 5.4.2.2, 5.4.2.7), encoded by g.2143.peg.1923.
- ATP + alpha-D-Ribose 5-phosphate <=> AMP + proton + 5-Phospho-alpha-D-ribose 1-diphosphate in the cytosol. Phosphoribosylpyrophosphate Synthetase (EC 2.7.6.1), encoded by g.2143.peg.226 or g.2143.peg.2130.
- alpha-D-Ribose 5-phosphate <=> D-ribulose 5-phosphate(2-) in the cytosol. Ribose-5-Phosphate Isomerase (EC 5.3.1.6), encoded by 536233.3.peg.3205.
- D-ribulose 5-phosphate(2-) <=> D-xylulose 5-phosphate(2-) in the cytosol. Ribulose 5-Phosphate 3-Epimerase (EC 5.1.3.1), encoded by ((g.2143.peg.1736)) or ((g.2143.peg.3383 or g.2143.peg.1470 or g.2143.peg.3049)).
- ATP + D-ribose => ADP + proton + alpha-D-Ribose 5-phosphate in the cytosol. Ribokinase (EC 2.7.1.15), encoded by g.2143.peg.2647 or g.2143.peg.2015 or g.2143.peg.1799.
- ATP + D-ribulose => ADP + proton + D-ribulose 5-phosphate(2-) in the cytosol. D-Ribulokinase, encoded by ((g.2143.peg.3486)) or ((g.2143.peg.3354)).
- ATP + L-Ribulose => ADP + proton + L-Ribulose 5-phosphate in the cytosol. L-ribulokinase (L-ribulose) (EC 2.7.1.16), encoded by g.2143.peg.3486.
- Nicotinamide adenine dinucleotide + xylitol <=> proton + Nicotinamide adenine dinucleotide - reduced + D-xylulose in the cytosol. Xylitol Dehydrogenase (D-Xyulose-Forming), encoded by g.2143.peg.1420.

Subsystem: Pentose phosphate pathway